Transport in Bacillus thuringiensis YBT 1518
Subsystem of EMBL GEMs Bacillus thuringiensis YBT 1518, a genome-scale metabolic model of Bacillus thuringiensis YBT 1518. It holds 108 reactions and 127 genes.
The model file names no subsystems; reactions are grouped by the subsystem or pathway that their identifiers have in BiGG, VMH, KEGG or MetaCyc, so a group may be only a fragment of its pathway.

1. 2  hydroxymethyl phenol transport inout via proton symport
   H+ [extracellular space] + 2 Hydroxymethyl phenol [extracellular space] ⇌ H+ [cytosol] + 2 Hydroxymethyl phenol [cytosol]

2. 2 Phosphoglycolate transport inout via proton symport
   H+ [extracellular space] + 2-Phosphoglycolate [extracellular space] ⇌ 2-Phosphoglycolate [cytosol] + H+ [cytosol]

3. 3  AMP transport inout via proton symport
   3'-AMP [extracellular space] + H+ [extracellular space] ⇌ H+ [cytosol] + 3'-AMP [cytosol]

4. 3  CMP transport in via proton symport
   3'-cmp [extracellular space] + H+ [extracellular space] ⇌ H+ [cytosol] + 3'-cmp [cytosol]

5. Guanosine 3  phsophate transport inout via proton symport
   3'-GMP [extracellular space] + H+ [extracellular space] ⇌ H+ [cytosol] + 3'-GMP [cytosol]

6. 3  UMP transport in via proton symport
   3'-UMP [extracellular space] + H+ [extracellular space] ⇌ H+ [cytosol] + 3'-UMP [cytosol]

7. L arabinitol transport via passive diffusion
   L Arabinitol [extracellular space] ⇌ L Arabinitol [cytosol]

8. N-Acetyl-D-glucosamine transport via PEP:Pyr PTS
   Phosphoenolpyruvate [cytosol] + N-Acetyl-D-glucosamine [extracellular space] → N-Acetyl-D-glucosamine 6-phosphate [cytosol] + Pyruvate [cytosol]
   Genes: WP_000174216.1 and WP_000411080.1 and WP_023521002.1

9. Adenosine transport in via proton symport
   Adenosine [extracellular space] + H+ [extracellular space] → Adenosine [cytosol] + H+ [cytosol]
   Genes: WP_000706853.1

10. Arbutin transport via PEPPyr PTS
   Phosphoenolpyruvate [cytosol] + Arbutin [extracellular space] → Arbutin 6-phosphate [cytosol] + Pyruvate [cytosol]

11. L asparagine reversible transport via proton symport
   L-Asparagine [extracellular space] + H+ [extracellular space] ⇌ L-Asparagine [cytosol] + H+ [cytosol]
   Genes: WP_000498704.1

12. L aspartate reversible transport via proton symport
   L-Aspartate [extracellular space] + H+ [extracellular space] ⇌ L-Aspartate [cytosol] + H+ [cytosol]
   Genes: WP_000498704.1 or WP_000821130.1

13. Beta Alanine transport in via proton symport
   Beta-Alanine [extracellular space] + H+ [extracellular space] → Beta-Alanine [cytosol] + H+ [cytosol]
   Genes: WP_000360114.1

14. Butanesulfonate transport via ABC system
   ATP [cytosol] + H2O [cytosol] + Butanesulfonate [extracellular space] → ADP [cytosol] + H+ [cytosol] + Phosphate [cytosol] + Butanesulfonate [cytosol]
   Genes: WP_023522249.1 and WP_023522250.1 and WP_023522251.1

15. Cadmium transport out via ABC system, EC 3.6.3.46
   ATP [cytosol] + Cadmium [cytosol] + H2O [cytosol] → ADP [cytosol] + H+ [cytosol] + Phosphate [cytosol] + Cadmium [extracellular space]
   Genes: WP_023520994.1 or WP_023521028.1

16. Cadminum transport out via antiport
   Cadmium [cytosol] + H+ [extracellular space] + Potassium [extracellular space] → H+ [cytosol] + Potassium [cytosol] + Cadmium [extracellular space]
   Genes: WP_000510023.1

17. Choline transport via ABC system
   ATP [cytosol] + H2O [cytosol] + Choline [extracellular space] → ADP [cytosol] + Choline [cytosol] + H+ [cytosol] + Phosphate [cytosol]
   Genes: WP_000614073.1 and WP_023521846.1

18. Citrate transport in via Ni complex
   Citrate [extracellular space] + H+ [extracellular space] + Nickel [extracellular space] → Citrate [cytosol] + H+ [cytosol] + Nickel [cytosol]

19. Cobalt transport via ABC system
   ATP [cytosol] + H2O [cytosol] + Co2+ [extracellular space] → ADP [cytosol] + Co2+ [cytosol] + H+ [cytosol] + Phosphate [cytosol]
   Genes: (WP_023522066.1 and WP_023522067.1) or (WP_000406539.1 and WP_001186530.1 and WP_003273666.1)

20. L-carnitine transport via ABC system
   ATP [cytosol] + H2O [cytosol] + L-Carnitine [extracellular space] → ADP [cytosol] + L-Carnitine [cytosol] + H+ [cytosol] + Phosphate [cytosol]
   Genes: WP_000614073.1 and WP_023521846.1

21. Chromate transport out via proton antiport
   H+ [extracellular space] + Chromate [cytosol] → H+ [cytosol] + Chromate [extracellular space]

22. Copper export via ATPase, EC 3.6.3.4
   ATP [cytosol] + Cu2+ [cytosol] + H2O [cytosol] → ADP [cytosol] + H+ [cytosol] + Phosphate [cytosol] + Cu2+ [extracellular space]
   Genes: WP_001003176.1 or WP_023521702.1

23. L cystine transport via ABC system
   ATP [cytosol] + H2O [cytosol] + L-Cystathionine [extracellular space] → ADP [cytosol] + L-Cystathionine [cytosol] + H+ [cytosol] + Phosphate [cytosol]

24. Cytidine transport in via proton symport
   Cytidine [extracellular space] + H+ [extracellular space] → Cytidine [cytosol] + H+ [cytosol]
   Genes: WP_000706853.1 or WP_001051018.1 or WP_023521692.1

25. D-alanine transport via proton symport
   D-Alanine [extracellular space] + H+ [extracellular space] ⇌ D-Alanine [cytosol] + H+ [cytosol]
   Genes: WP_000451041.1 or WP_023521044.1 or WP_023521956.1 or WP_023523371.1 or WP_075718547.1

26. Dodecanoate transport via proton symport
   Dodecanoate (n-C12:0) [periplasm] + H+ [periplasm] → Dodecanoate (n-C12:0) [cytosol] + H+ [cytosol]

27. Dextrin transport in via proton symport
   H+ [extracellular space] + Dextrin [extracellular space] → H+ [cytosol] + Dextrin [cytosol]

28. Dipeptide transport via ABC system  cgly
   ATP [cytosol] + H2O [cytosol] + Cys-Gly [extracellular space] → ADP [cytosol] + Cys-Gly [cytosol] + H+ [cytosol] + Phosphate [cytosol]
   Genes: WP_000714100.1 and WP_000854346.1 and WP_000974103.1 and WP_023521423.1

29. D-serine transport via proton symport
   H+ [extracellular space] + D-Serine [extracellular space] ⇌ H+ [cytosol] + D-Serine [cytosol]
   Genes: WP_000451041.1 or WP_075718547.1

30. Ethanesulfonate transport via ABC system
   ATP [cytosol] + H2O [cytosol] + Ethanesulfonate [extracellular space] → ADP [cytosol] + H+ [cytosol] + Phosphate [cytosol] + Ethanesulfonate [cytosol]
   Genes: WP_023522249.1 and WP_023522250.1 and WP_023522251.1

31. Iron (II) transport via ABC system
   ATP [cytosol] + H2O [cytosol] + Fe2+ [extracellular space] → ADP [cytosol] + Fe2+ [cytosol] + H+ [cytosol] + Phosphate [cytosol]
   Genes: WP_000033865.1 or WP_023523235.1 or (WP_000033865.1 and WP_000252989.1) or (WP_001035506.1 and WP_023522806.1 and WP_023522807.1)

32. Iron  III  dicitrate transport via ABC system
   ATP [cytosol] + H2O [cytosol] + 2 Citrate [extracellular space] + Fe3+ [extracellular space] → ADP [cytosol] + 2 Citrate [cytosol] + Fe3+ [cytosol] + H+ [cytosol] + Phosphate [cytosol]
   Genes: WP_000760059.1 and WP_001010277.1 and WP_023521036.1

33. Formate transport in via proton symport
   Formate [extracellular space] + H+ [extracellular space] → Formate [cytosol] + H+ [cytosol]
   Genes: WP_000863998.1

34. D-fructose transport via PEP:Pyr PTS
   Phosphoenolpyruvate [cytosol] + D-Fructose [extracellular space] → D-Fructose 1-phosphate [cytosol] + Pyruvate [cytosol]
   Genes: WP_023522799.1 or (WP_000174216.1 and WP_000411080.1 and WP_023522799.1)

35. Galactitol transport via PEP:Pyr PTS
   Phosphoenolpyruvate [cytosol] + Galactitol [extracellular space] → Galactitol 1-phosphate [cytosol] + Pyruvate [cytosol]

36. D-galacturonate transport via proton symport, reversible
   D-Galacturonate [extracellular space] + H+ [extracellular space] ⇌ D-Galacturonate [cytosol] + H+ [cytosol]
   Genes: WP_001082498.1 or WP_023521950.1

37. D-glucosamine transport via PEP:Pyr PTS
   Phosphoenolpyruvate [cytosol] + D-Glucosamine [extracellular space] → D-Glucosamine 6-phosphate [cytosol] + Pyruvate [cytosol]
   Genes: WP_000174216.1 and WP_000411080.1 and WP_023521002.1

38. D gluconate transport via proton symport
   H+ [extracellular space] + D Gluconate [extracellular space] → H+ [cytosol] + D Gluconate [cytosol]

39. D-glucose transport via PEP:Pyr PTS
   Phosphoenolpyruvate [cytosol] + D-Glucose [extracellular space] → D-Glucose 6-phosphate [cytosol] + Pyruvate [cytosol]
   Genes: WP_000174216.1 and WP_000411080.1 and WP_023522952.1

40. D-glucuronate transport via proton symport, reversible
   D-Glucuronate [extracellular space] + H+ [extracellular space] ⇌ D-Glucuronate [cytosol] + H+ [cytosol]
   Genes: WP_001082498.1 or WP_023521950.1

41. L-glutamine transport via ABC system, EC 3.6.3.21
   ATP [cytosol] + H2O [cytosol] + L-Glutamine [extracellular space] → ADP [cytosol] + L-Glutamine [cytosol] + H+ [cytosol] + Phosphate [cytosol]
   Genes: (WP_000281502.1 and WP_000623598.1 and WP_000732858.1) or (WP_001112681.1 and WP_023521046.1 and WP_023521047.1 and WP_063549255.1)

42. L-glutamate transport via ABC system, EC 3.6.3.21
   ATP [cytosol] + H2O [cytosol] + L-Glutamate [extracellular space] → ADP [cytosol] + L-Glutamate [cytosol] + H+ [cytosol] + Phosphate [cytosol]
   Genes: WP_000461536.1 and WP_000616920.1

43. L glutamate transport via proton symport  reversible
   L-Glutamate [extracellular space] + H+ [extracellular space] ⇌ L-Glutamate [cytosol] + H+ [cytosol]
   Genes: WP_000713291.1 or WP_000821130.1 or WP_023523504.1

44. Na+/glutamate symport
   L-Glutamate [extracellular space] + Sodium [extracellular space] → L-Glutamate [cytosol] + Sodium [cytosol]
   Genes: WP_000821130.1 or WP_023523015.1

45. Glycerol 3 phosphate transport in via proton symport
   Glycerol 3-phosphate [extracellular space] + H+ [extracellular space] → Glycerol 3-phosphate [cytosol] + H+ [cytosol]
   Genes: WP_000466382.1

46. Glycine betaine transport via ABC system
   ATP [cytosol] + H2O [cytosol] + Glycine betaine [extracellular space] → ADP [cytosol] + Glycine betaine [cytosol] + H+ [cytosol] + Phosphate [cytosol]
   Genes: WP_000614073.1 and WP_023521846.1

47. Glycine betaine transport via proton symport, reversible
   Glycine betaine [extracellular space] + H+ [extracellular space] ⇌ Glycine betaine [cytosol] + H+ [cytosol]
   Genes: WP_023521011.1 or WP_023523519.1

48. Sn-Glycerol 3-phosphate transport via ABC system, EC 3.6.3.20
   ATP [cytosol] + H2O [cytosol] + Glycerol 3-phosphate [extracellular space] → ADP [cytosol] + Glycerol 3-phosphate [cytosol] + H+ [cytosol] + Phosphate [cytosol]
   Genes: WP_000060579.1 and WP_000573794.1 and WP_023521018.1

49. Glycerol-3-phosphate : phosphate antiporter
   Phosphate [cytosol] + Glycerol 3-phosphate [extracellular space] → Glycerol 3-phosphate [cytosol] + Phosphate [extracellular space]
   Genes: WP_000477603.1

50. Hexadecanoate transport via proton symport
   H+ [periplasm] + Hexadecanoate (n-C16:0) [periplasm] → H+ [cytosol] + Hexadecanoate (n-C16:0) [cytosol]
   Genes: WP_000832375.1

51. Hexanesulfonate transport via ABC system
   ATP [cytosol] + H2O [cytosol] + Hexanesulfonate [extracellular space] → ADP [cytosol] + H+ [cytosol] + Phosphate [cytosol] + Hexanesulfonate [cytosol]
   Genes: WP_023522249.1 and WP_023522250.1 and WP_023522251.1

52. L histidine reversible transport via proton symport
   H+ [extracellular space] + L-Histidine [extracellular space] ⇌ H+ [cytosol] + L-Histidine [cytosol]
   Genes: WP_001187093.1 or WP_023521196.1

53. Hydroquinone transport inout via proton symport
   H+ [extracellular space] + Hydroquinone [extracellular space] ⇌ H+ [cytosol] + Hydroquinone [cytosol]

54. L isoleucine reversible transport via proton symport
   H+ [extracellular space] + L-Isoleucine [extracellular space] ⇌ H+ [cytosol] + L-Isoleucine [cytosol]
   Genes: WP_000842650.1 or WP_001284784.1

55. Isethionate transport via ABC system
   ATP [cytosol] + H2O [cytosol] + Isethionate [extracellular space] → ADP [cytosol] + H+ [cytosol] + Phosphate [cytosol] + Isethionate [cytosol]
   Genes: WP_023522249.1 and WP_023522250.1 and WP_023522251.1

56. Potassium ABC transporter, EC 3.6.3.12
   ATP [cytosol] + H2O [cytosol] + Potassium [extracellular space] → ADP [cytosol] + H+ [cytosol] + Potassium [cytosol] + Phosphate [cytosol]
   Genes: WP_000412606.1 and WP_023521209.1 and WP_023521210.1

57. Potassium transport via uniport (facilitated diffusion)
   Potassium [extracellular space] → Potassium [cytosol]
   Genes: WP_000842316.1

58. Cysteate transport via ABC system
   ATP [cytosol] + H2O [cytosol] + L-Cysteate [extracellular space] → ADP [cytosol] + H+ [cytosol] + Phosphate [cytosol] + L-Cysteate [cytosol]
   Genes: WP_023522249.1 and WP_023522250.1 and WP_023522251.1

59. L leucine reversible transport via proton symport
   H+ [extracellular space] + L-Leucine [extracellular space] ⇌ H+ [cytosol] + L-Leucine [cytosol]
   Genes: WP_000842650.1 or WP_001284784.1

60. L lysine transport out via proton antiport reversible
   L-Lysine [cytosol] + H+ [extracellular space] → H+ [cytosol] + L-Lysine [extracellular space]
   Genes: WP_000572348.1 or WP_001287319.1

61. Malate HNa lactate antiporter
   L-Lactate [cytosol] + Sodium [cytosol] + 2 H+ [extracellular space] + L-Malate [extracellular space] → 2 H+ [cytosol] + L-Malate [cytosol] + L-Lactate [extracellular space] + Sodium [extracellular space]
   Genes: WP_023521635.1

62. L malate reversible transport via proton symport
   H+ [extracellular space] + L-Malate [extracellular space] ⇌ H+ [cytosol] + L-Malate [cytosol]
   Genes: WP_000498704.1

63. Malate transport via diffusion (periplasm to cytosol)
   H+ [periplasm] + L-Malate [periplasm] ⇌ H+ [cytosol] + L-Malate [cytosol]

64. Namalate symporter
   L-Malate [extracellular space] + Sodium [extracellular space] → L-Malate [cytosol] + Sodium [cytosol]
   Genes: WP_000512722.1

65. Maltose transport via ABC system, EC 3.6.3.19
   ATP [cytosol] + H2O [cytosol] + Maltose [extracellular space] → ADP [cytosol] + H+ [cytosol] + Maltose [cytosol] + Phosphate [cytosol]
   Genes: WP_000709931.1 and WP_001022603.1 and WP_001194982.1

66. MALTHPabc
   ATP [cytosol] + H2O [cytosol] + Maltoheptaose [extracellular space] → ADP [cytosol] + H+ [cytosol] + Maltoheptaose [cytosol] + Phosphate [cytosol]

67. L-methionine transport via ABC system
   ATP [cytosol] + H2O [cytosol] + L-Methionine [extracellular space] → ADP [cytosol] + H+ [cytosol] + L-Methionine [cytosol] + Phosphate [cytosol]
   Genes: (WP_000527152.1 and WP_023520833.1 and WP_023520834.1) or (WP_000601791.1 and WP_000722397.1 and WP_003257677.1)

68. L methionine S oxide transport via ABC system
   ATP [cytosol] + H2O [cytosol] + L Methionine S oxide [extracellular space] → ADP [cytosol] + H+ [cytosol] + Phosphate [cytosol] + L Methionine S oxide [cytosol]
   Genes: WP_000601791.1 and WP_000722397.1 and WP_003257677.1

69. Magnesium transport via ABC system, EC 3.6.3.2
   ATP [cytosol] + H2O [cytosol] + Magnesium [extracellular space] → ADP [cytosol] + H+ [cytosol] + Magnesium [cytosol] + Phosphate [cytosol]
   Genes: WP_000932389.1

70. Magnesium transport in/out via permease (no H+)
   Magnesium [extracellular space] → Magnesium [cytosol]
   Genes: WP_023522389.1 or WP_023522962.1

71. Manganese transport via ABC system, EC 3.6.3.35
   ATP [cytosol] + H2O [cytosol] + Mn2+ [extracellular space] → ADP [cytosol] + H+ [cytosol] + Mn2+ [cytosol] + Phosphate [cytosol]
   Genes: WP_001126154.1 or (WP_023523063.1 and WP_023523064.1)

72. Manganese transport in via proton symport
   H+ [extracellular space] + Mn2+ [extracellular space] → H+ [cytosol] + Mn2+ [cytosol]
   Genes: WP_023521681.1

73. Molybdate transport via ABC system, EC 3.6.3.29
   ATP [cytosol] + H2O [cytosol] + Molybdate [extracellular space] → ADP [cytosol] + H+ [cytosol] + Molybdate [cytosol] + Phosphate [cytosol]
   Genes: WP_000675606.1 and WP_001032240.1 and WP_023520843.1

74. Methanesulfonate transport via ABC system
   ATP [cytosol] + H2O [cytosol] + Methanesulfonate [extracellular space] → ADP [cytosol] + H+ [cytosol] + Methanesulfonate [cytosol] + Phosphate [cytosol]
   Genes: WP_023522249.1 and WP_023522250.1 and WP_023522251.1

75. Sodium proton antiporter (H:NA is 2)
   Sodium [cytosol] + 2 H+ [extracellular space] → 2 H+ [cytosol] + Sodium [extracellular space]
   Genes: WP_000994810.1

76. O-antigen unit (O5) translocase
   H+ [periplasm] + Undecaprenyl diphosphate galactose-rhamnose-mannose-abequose-acetyl [cytosol] → H+ [cytosol] + Undecaprenyl diphosphate galactose-rhamnose-mannose-abequose-acetyl [periplasm]

77. O-antigen unit (O5) translocase
   Undecaprenyl diphosphate galactose-rhamnose-mannose-abequose-acetyl [periplasm] → Undecaprenyl diphosphate galactose-rhamnose-mannose-abequose-acetyl [extracellular space]

78. Octadecenoate transport via proton symport
   H+ [periplasm] + Octadecenoate (n-C18:1) [periplasm] → H+ [cytosol] + Octadecenoate (n-C18:1) [cytosol]

79. Ornithine transport in via proton symport
   H+ [extracellular space] + L Ornithine [extracellular space] → H+ [cytosol] + L Ornithine [cytosol]
   Genes: WP_023521252.1

80. Phosphate transport via ABC system, EC 3.6.3.27
   ATP [cytosol] + H2O [cytosol] + Phosphate [extracellular space] → ADP [cytosol] + H+ [cytosol] + 2 Phosphate [cytosol]
   Genes: WP_000871814.1 and WP_023523025.1 and WP_023523026.1 and WP_023523027.1

81. Phosphate transport in/out via three Na+ symporter
   3 Sodium [extracellular space] + Phosphate [extracellular space] → 3 Sodium [cytosol] + Phosphate [cytosol]
   Genes: WP_023521221.1

82. L-proline transport via ABC system
   ATP [cytosol] + H2O [cytosol] + L-Proline [extracellular space] → ADP [cytosol] + H+ [cytosol] + Phosphate [cytosol] + L-Proline [cytosol]
   Genes: WP_000614073.1 and WP_023521846.1

83. O Phospho L serine transport in via proton symport
   H+ [extracellular space] + O-Phospho-L-serine [extracellular space] ⇌ H+ [cytosol] + O-Phospho-L-serine [cytosol]

84. Putrescine transport via ABC system, EC 3.6.3.31
   ATP [cytosol] + H2O [cytosol] + Putrescine [extracellular space] → ADP [cytosol] + H+ [cytosol] + Phosphate [cytosol] + Putrescine [cytosol]
   Genes: WP_000714190.1 and WP_000720334.1 and WP_000772490.1 and WP_078401491.1

85. Riboflavin transport in via proton symport
   H+ [extracellular space] + Riboflavin [extracellular space] → H+ [cytosol] + Riboflavin [cytosol]
   Genes: WP_000810856.1

86. L serine reversible transport via proton symport
   H+ [extracellular space] + L-Serine [extracellular space] ⇌ H+ [cytosol] + L-Serine [cytosol]
   Genes: WP_001014211.1 or WP_075718547.1

87. Sulfate transport in via proton symport
   H+ [extracellular space] + Sulfate [extracellular space] → H+ [cytosol] + Sulfate [cytosol]
   Genes: WP_000487919.1 or WP_023521231.1 or WP_023523993.1

88. Spermidine transport via ABC system, EC 3.6.3.31
   ATP [cytosol] + H2O [cytosol] + Spermidine [extracellular space] → ADP [cytosol] + H+ [cytosol] + Phosphate [cytosol] + Spermidine [cytosol]
   Genes: WP_000714190.1 and WP_000720334.1 and WP_000772490.1 and WP_078401491.1

89. Sulfur diffusion
   Sulfur [extracellular space] ⇌ Sulfur [cytosol]
   Genes: none (spontaneous)

90. Sucrose transport via PEP:Pyr PTS
   Phosphoenolpyruvate [cytosol] + Sucrose [extracellular space] → Pyruvate [cytosol] + Sucrose 6-phosphate [cytosol]
   Genes: WP_000174216.1 and WP_000411080.1 and WP_000711293.1

91. Sulfoacetate transport via ABC system
   ATP [cytosol] + H2O [cytosol] + Sulfoacetate [extracellular space] → ADP [cytosol] + H+ [cytosol] + Phosphate [cytosol] + Sulfoacetate [cytosol]
   Genes: WP_023522249.1 and WP_023522250.1 and WP_023522251.1

92. Taurine transport via ABC system, EC 3.6.3.36
   ATP [cytosol] + H2O [cytosol] + Taurine [extracellular space] → ADP [cytosol] + H+ [cytosol] + Phosphate [cytosol] + Taurine [cytosol]
   Genes: WP_023522249.1 and WP_023522250.1 and WP_023522251.1

93. Thymidine transport in via proton symport
   H+ [extracellular space] + Thymidine [extracellular space] → H+ [cytosol] + Thymidine [cytosol]
   Genes: WP_000706853.1 or WP_001051018.1 or WP_023521692.1

94. Thymine transport inout via proton symport
   H+ [extracellular space] + Thymine [extracellular space] ⇌ H+ [cytosol] + Thymine [cytosol]

95. Trehalose transport via PEP:Pyr PTS, EC 2.7.1.69
   Phosphoenolpyruvate [cytosol] + Trehalose [extracellular space] → Pyruvate [cytosol] + Alpha,alpha'-Trehalose 6-phosphate [cytosol]
   Genes: WP_000174216.1 and WP_000411080.1 and WP_023521039.1

96. Uracil transport in via proton symport
   H+ [extracellular space] + Uracil [extracellular space] → H+ [cytosol] + Uracil [cytosol]
   Genes: WP_085962682.1

97. Urate permease
   H+ [extracellular space] + Urate [extracellular space] ⇌ H+ [cytosol] + Urate [cytosol]
   Genes: WP_000809230.1

98. L valine reversible transport via proton symport
   H+ [extracellular space] + L-Valine [extracellular space] ⇌ H+ [cytosol] + L-Valine [cytosol]
   Genes: WP_000842650.1 or WP_001284784.1

99. Xanthine transport in via proton symport
   H+ [extracellular space] + Xanthine [extracellular space] → H+ [cytosol] + Xanthine [cytosol]
   Genes: WP_000809230.1

100. Calcium efflux  via ABC system, EC 3.6.3, 3.6.3.8
   ATP [cytosol] + Calcium [cytosol] + H2O [cytosol] → ADP [cytosol] + H+ [cytosol] + Phosphate [cytosol] + Calcium [extracellular space]
   Genes: WP_023522850.1

101. Calcium transport inout via proton antiporter
   Calcium [cytosol] + H+ [extracellular space] ⇌ H+ [cytosol] + Calcium [extracellular space]
   Genes: WP_079245025.1

102. Citrate transport in via Ca complex
   Calcium [extracellular space] + Citrate [extracellular space] + H+ [extracellular space] → Calcium [cytosol] + Citrate [cytosol] + H+ [cytosol]
   Genes: WP_000880477.1

103. Nitrite transport in via proton symport, reversible
   H+ [extracellular space] + Nitrite [extracellular space] ⇌ H+ [cytosol] + Nitrite [cytosol]
   Genes: WP_023521463.1

104. Nitrite transport out via proton antiport
   Nitrite [cytosol] + H+ [extracellular space] → H+ [cytosol] + Nitrite [extracellular space]
   Genes: WP_000841859.1 or WP_023521463.1

105. D-ribose transport via ABC system, EC 3.6.3.17
   ATP [cytosol] + H2O [cytosol] + D-Ribose [extracellular space] → ADP [cytosol] + H+ [cytosol] + Phosphate [cytosol] + D-Ribose [cytosol]
   Genes: WP_000456926.1 and WP_000716151.1 and WP_000758975.1 and WP_001074641.1

106. D ribose transport out via ABC system
   ATP [cytosol] + H2O [cytosol] + D-Ribose [cytosol] → ADP [cytosol] + H+ [cytosol] + Phosphate [cytosol] + D-Ribose [extracellular space]
   Genes: WP_000456926.1 and WP_000716151.1 and WP_000758975.1 and WP_001074641.1

107. Zinc transport out via antiport
   Zinc [cytosol] + H+ [extracellular space] + Potassium [extracellular space] → H+ [cytosol] + Potassium [cytosol] + Zinc [extracellular space]
   Genes: WP_000510023.1

108. Zinc transport via ABC system, EC 3.6.3.5
   ATP [cytosol] + H2O [cytosol] + Zinc [extracellular space] → ADP [cytosol] + H+ [cytosol] + Phosphate [cytosol] + Zinc [cytosol]
   Genes: WP_001126154.1 or (WP_023523063.1 and WP_023523064.1)